SRR9275362.asm1 (Gibbons-Lab/2021_microbiome_course_data): Purine metabolism (De novo)
Organism: an organism or community that the file does not name
3 reactions and 4 genes.
The model file names no subsystems; reactions are grouped by the subsystem or pathway that their identifiers have in BiGG, VMH, KEGG or MetaCyc, so a group may be only a fragment of its pathway.

1. Phosphoribosylamine---glycine ligase, EC 6.3.4.13
   ATP + Glycine + 5-Phospho-beta-D-ribosylamine ⇌ ADP + N1-(5-Phospho-D-ribosyl)glycinamide + H+ + Phosphate  (cytosol)
   Genes: k141_12_139
   KEGG R04144; MetaNetX MNXR103139

2. Phosphoribosylformylglycinamidine cyclo-ligase, EC 6.3.3.1
   ATP + 2-(Formamido)-N1-(5-phospho-D-ribosyl)acetamidine → ADP + 5-amino-1-(5-phospho-D-ribosyl)imidazole + Phosphate + H+  (cytosol)
   Genes: k141_12_140
   Rhea 23032, 23033; MetaNetX MNXR138720

3. Phosphoribosylaminoimidazole carboxylase  ATP dependent
   5-amino-1-(5-phospho-D-ribosyl)imidazole + ATP + CO2 + H2O → 5-amino-1-(5-phospho-D-ribosyl)imidazole-4-carboxylate + ADP + 2 H+ + Phosphate  (cytosol)
   Genes: k141_12_135 and k141_12_136
   MetaNetX MNXR95643